Metabolic pathways - Thiomicrospira cyclica (part 1 of 5)
KEGG pathway tcy01100
Organism: Thiomicrospira cyclica (Prokaryotes > Bacteria > other Gammaproteobacteria > Thiomicrospira)
Derived from the reference map by orthology, which does not show that the pathway is active here.
Class: Pathway map

Fatty acid biosynthesis, elongation (module M00083, complete in this genome)
1. Acetyl-[acyl-carrier protein] + Malonyl-[acyl-carrier protein] <=> Acetoacetyl-[acp]. Acetyl-[acyl-carrier protein] + Malonyl-[acyl-carrier protein] <=> Acetoacetyl-[acp] + CO2 + Acyl-carrier protein (R04355, EC 2.3.1.179, 2.3.1.41). Catalysed by 3-oxoacyl-[acyl-carrier-protein] synthase I: Thicy_0266; 3-oxoacyl-[acyl-carrier-protein] synthase II: Thicy_1141.
2. Acetoacetyl-[acp] <=> (3R)-3-Hydroxybutanoyl-[acyl-carrier protein]. (3R)-3-Hydroxybutanoyl-[acyl-carrier protein] + NADP+ <=> Acetoacetyl-[acp] + NADPH + H+ (R04533, EC 1.1.1.100). Catalysed by 3-oxoacyl-[acyl-carrier protein] reductase: Thicy_1143.
3. (3R)-3-Hydroxybutanoyl-[acyl-carrier protein] <=> But-2-enoyl-[acyl-carrier protein]. (3R)-3-Hydroxybutanoyl-[acyl-carrier protein] <=> But-2-enoyl-[acyl-carrier protein] + H2O (R04428, EC 4.2.1.59). Catalysed by 3-hydroxyacyl-[acyl-carrier protein] dehydratase / trans-2-decenoyl-[acyl-carrier protein] isomerase: Thicy_0265; 3-hydroxyacyl-[acyl-carrier-protein] dehydratase: Thicy_0961.
4. But-2-enoyl-[acyl-carrier protein] <=> Butyryl-[acp]. Butyryl-[acp] + NAD+ <=> But-2-enoyl-[acyl-carrier protein] + NADH + H+ (R04429, EC 1.3.1.9). Catalysed by enoyl-[acyl-carrier protein] reductase I: Thicy_0857. Alternatively: Butyryl-[acp] + NADP+ <=> But-2-enoyl-[acyl-carrier protein] + NADPH + H+ (R04430, EC 1.3.1.10). Catalysed by enoyl-[acyl-carrier protein] reductase I: Thicy_0857.
5. Butyryl-[acp] + Malonyl-[acyl-carrier protein] <=> 3-Oxohexanoyl-[acp]. Butyryl-[acp] + Malonyl-[acyl-carrier protein] <=> 3-Oxohexanoyl-[acp] + CO2 + Acyl-carrier protein (R04952, EC 2.3.1.179, 2.3.1.41). Catalysed by 3-oxoacyl-[acyl-carrier-protein] synthase I: Thicy_0266; 3-oxoacyl-[acyl-carrier-protein] synthase II: Thicy_1141.
6. 3-Oxohexanoyl-[acp] <=> (3R)-3-Hydroxyhexanoyl-[acyl-carrier protein]. (3R)-3-Hydroxyhexanoyl-[acyl-carrier protein] + NADP+ <=> 3-Oxohexanoyl-[acp] + NADPH + H+ (R04953, EC 1.1.1.100). Catalysed by 3-oxoacyl-[acyl-carrier protein] reductase: Thicy_1143.
7. (3R)-3-Hydroxyhexanoyl-[acyl-carrier protein] <=> trans-Hex-2-enoyl-[acp]. (3R)-3-Hydroxyhexanoyl-[acyl-carrier protein] <=> trans-Hex-2-enoyl-[acp] + H2O (R04954, EC 4.2.1.59). Catalysed by 3-hydroxyacyl-[acyl-carrier protein] dehydratase / trans-2-decenoyl-[acyl-carrier protein] isomerase: Thicy_0265; 3-hydroxyacyl-[acyl-carrier-protein] dehydratase: Thicy_0961.
8. trans-Hex-2-enoyl-[acp] <=> Hexanoyl-[acp]. Hexanoyl-[acp] + NAD+ <=> trans-Hex-2-enoyl-[acp] + NADH + H+ (R04955, EC 1.3.1.9). Catalysed by enoyl-[acyl-carrier protein] reductase I: Thicy_0857. Alternatively: Hexanoyl-[acp] + NADP+ <=> trans-Hex-2-enoyl-[acp] + NADPH + H+ (R04956, EC 1.3.1.10). Catalysed by enoyl-[acyl-carrier protein] reductase I: Thicy_0857.
9. Hexanoyl-[acp] + Malonyl-[acyl-carrier protein] <=> 3-Oxooctanoyl-[acp]. Hexanoyl-[acp] + Malonyl-[acyl-carrier protein] <=> 3-Oxooctanoyl-[acp] + CO2 + Acyl-carrier protein (R04957, EC 2.3.1.179, 2.3.1.41). Catalysed by 3-oxoacyl-[acyl-carrier-protein] synthase I: Thicy_0266; 3-oxoacyl-[acyl-carrier-protein] synthase II: Thicy_1141.
10. 3-Oxooctanoyl-[acp] <=> (3R)-3-Hydroxyoctanoyl-[acyl-carrier protein]. (3R)-3-Hydroxyoctanoyl-[acyl-carrier protein] + NADP+ <=> 3-Oxooctanoyl-[acp] + NADPH + H+ (R04536, EC 1.1.1.100). Catalysed by 3-oxoacyl-[acyl-carrier protein] reductase: Thicy_1143.
11. (3R)-3-Hydroxyoctanoyl-[acyl-carrier protein] <=> trans-Oct-2-enoyl-[acp]. (3R)-3-Hydroxyoctanoyl-[acyl-carrier protein] <=> trans-Oct-2-enoyl-[acp] + H2O (R04537, EC 4.2.1.59). Catalysed by 3-hydroxyacyl-[acyl-carrier protein] dehydratase / trans-2-decenoyl-[acyl-carrier protein] isomerase: Thicy_0265; 3-hydroxyacyl-[acyl-carrier-protein] dehydratase: Thicy_0961.
12. trans-Oct-2-enoyl-[acp] <=> Octanoyl-[acp]. Octanoyl-[acp] + NAD+ <=> trans-Oct-2-enoyl-[acp] + NADH + H+ (R04958, EC 1.3.1.9). Catalysed by enoyl-[acyl-carrier protein] reductase I: Thicy_0857. Alternatively: Octanoyl-[acp] + NADP+ <=> trans-Oct-2-enoyl-[acp] + NADPH + H+ (R04959, EC 1.3.1.10). Catalysed by enoyl-[acyl-carrier protein] reductase I: Thicy_0857.
13. Octanoyl-[acp] + Malonyl-[acyl-carrier protein] <=> 3-Oxodecanoyl-[acp]. Octanoyl-[acp] + Malonyl-[acyl-carrier protein] <=> 3-Oxodecanoyl-[acp] + CO2 + Acyl-carrier protein (R04960, EC 2.3.1.179, 2.3.1.41). Catalysed by 3-oxoacyl-[acyl-carrier-protein] synthase I: Thicy_0266; 3-oxoacyl-[acyl-carrier-protein] synthase II: Thicy_1141.
14. 3-Oxodecanoyl-[acp] <=> (3R)-3-Hydroxydecanoyl-[acyl-carrier protein]. (3R)-3-Hydroxydecanoyl-[acyl-carrier protein] + NADP+ <=> 3-Oxodecanoyl-[acp] + NADPH (R04534, EC 1.1.1.100). Catalysed by 3-oxoacyl-[acyl-carrier protein] reductase: Thicy_1143.
15. (3R)-3-Hydroxydecanoyl-[acyl-carrier protein] <=> trans-Dec-2-enoyl-[acp]. (3R)-3-Hydroxydecanoyl-[acyl-carrier protein] <=> trans-Dec-2-enoyl-[acp] + H2O (R04535, EC 4.2.1.59). Catalysed by 3-hydroxyacyl-[acyl-carrier protein] dehydratase / trans-2-decenoyl-[acyl-carrier protein] isomerase: Thicy_0265; 3-hydroxyacyl-[acyl-carrier-protein] dehydratase: Thicy_0961.
16. trans-Dec-2-enoyl-[acp] <=> Decanoyl-[acp]. Decanoyl-[acp] + NAD+ <=> trans-Dec-2-enoyl-[acp] + NADH + H+ (R04961, EC 1.3.1.9). Catalysed by enoyl-[acyl-carrier protein] reductase I: Thicy_0857. Alternatively: Decanoyl-[acp] + NADP+ <=> trans-Dec-2-enoyl-[acp] + NADPH + H+ (R04962, EC 1.3.1.10). Catalysed by enoyl-[acyl-carrier protein] reductase I: Thicy_0857.
17. Decanoyl-[acp] + Malonyl-[acyl-carrier protein] <=> 3-Oxododecanoyl-[acp]. Decanoyl-[acp] + Malonyl-[acyl-carrier protein] <=> 3-Oxododecanoyl-[acp] + CO2 + Acyl-carrier protein (R04963, EC 2.3.1.179, 2.3.1.41). Catalysed by 3-oxoacyl-[acyl-carrier-protein] synthase I: Thicy_0266; 3-oxoacyl-[acyl-carrier-protein] synthase II: Thicy_1141.
18. 3-Oxododecanoyl-[acp] <=> (3R)-3-Hydroxydodecanoyl-[acyl-carrier protein]. (3R)-3-Hydroxydodecanoyl-[acyl-carrier protein] + NADP+ <=> 3-Oxododecanoyl-[acp] + NADPH + H+ (R04964, EC 1.1.1.100). Catalysed by 3-oxoacyl-[acyl-carrier protein] reductase: Thicy_1143.
19. (3R)-3-Hydroxydodecanoyl-[acyl-carrier protein] <=> trans-Dodec-2-enoyl-[acp]. (3R)-3-Hydroxydodecanoyl-[acyl-carrier protein] <=> trans-Dodec-2-enoyl-[acp] + H2O (R04965, EC 4.2.1.59). Catalysed by 3-hydroxyacyl-[acyl-carrier protein] dehydratase / trans-2-decenoyl-[acyl-carrier protein] isomerase: Thicy_0265; 3-hydroxyacyl-[acyl-carrier-protein] dehydratase: Thicy_0961.
20. trans-Dodec-2-enoyl-[acp] <=> Dodecanoyl-[acyl-carrier protein]. Dodecanoyl-[acyl-carrier protein] + NAD+ <=> trans-Dodec-2-enoyl-[acp] + NADH + H+ (R04724, EC 1.3.1.9). Catalysed by enoyl-[acyl-carrier protein] reductase I: Thicy_0857. Alternatively: Dodecanoyl-[acyl-carrier protein] + NADP+ <=> trans-Dodec-2-enoyl-[acp] + NADPH + H+ (R04725, EC 1.3.1.10). Catalysed by enoyl-[acyl-carrier protein] reductase I: Thicy_0857.
21. Dodecanoyl-[acyl-carrier protein] + Malonyl-[acyl-carrier protein] <=> 3-Oxotetradecanoyl-[acp]. Dodecanoyl-[acyl-carrier protein] + Malonyl-[acyl-carrier protein] <=> 3-Oxotetradecanoyl-[acp] + CO2 + Acyl-carrier protein (R04726, EC 2.3.1.179, 2.3.1.41). Catalysed by 3-oxoacyl-[acyl-carrier-protein] synthase I: Thicy_0266; 3-oxoacyl-[acyl-carrier-protein] synthase II: Thicy_1141.
22. 3-Oxotetradecanoyl-[acp] <=> (3R)-3-Hydroxytetradecanoyl-[acyl-carrier protein]. (3R)-3-Hydroxytetradecanoyl-[acyl-carrier protein] + NADP+ <=> 3-Oxotetradecanoyl-[acp] + NADPH + H+ (R04566, EC 1.1.1.100). Catalysed by 3-oxoacyl-[acyl-carrier protein] reductase: Thicy_1143.
23. (3R)-3-Hydroxytetradecanoyl-[acyl-carrier protein] <=> trans-Tetradec-2-enoyl-[acp]. (3R)-3-Hydroxytetradecanoyl-[acyl-carrier protein] <=> trans-Tetradec-2-enoyl-[acp] + H2O (R04568, EC 4.2.1.59). Catalysed by 3-hydroxyacyl-[acyl-carrier protein] dehydratase / trans-2-decenoyl-[acyl-carrier protein] isomerase: Thicy_0265; 3-hydroxyacyl-[acyl-carrier-protein] dehydratase: Thicy_0961.
24. trans-Tetradec-2-enoyl-[acp] <=> Tetradecanoyl-[acp]. Tetradecanoyl-[acp] + NAD+ <=> trans-Tetradec-2-enoyl-[acp] + NADH + H+ (R04966, EC 1.3.1.9). Catalysed by enoyl-[acyl-carrier protein] reductase I: Thicy_0857. Alternatively: Tetradecanoyl-[acp] + NADP+ <=> trans-Tetradec-2-enoyl-[acp] + NADPH + H+ (R04967, EC 1.3.1.10). Catalysed by enoyl-[acyl-carrier protein] reductase I: Thicy_0857.
25. Tetradecanoyl-[acp] + Malonyl-[acyl-carrier protein] <=> 3-Oxohexadecanoyl-[acp]. Tetradecanoyl-[acp] + Malonyl-[acyl-carrier protein] <=> 3-Oxohexadecanoyl-[acp] + CO2 + Acyl-carrier protein (R04968, EC 2.3.1.179, 2.3.1.41). Catalysed by 3-oxoacyl-[acyl-carrier-protein] synthase I: Thicy_0266; 3-oxoacyl-[acyl-carrier-protein] synthase II: Thicy_1141.
26. 3-Oxohexadecanoyl-[acp] <=> (3R)-3-Hydroxypalmitoyl-[acyl-carrier protein]. (3R)-3-Hydroxypalmitoyl-[acyl-carrier protein] + NADP+ <=> 3-Oxohexadecanoyl-[acp] + NADPH + H+ (R04543, EC 1.1.1.100). Catalysed by 3-oxoacyl-[acyl-carrier protein] reductase: Thicy_1143.
27. (3R)-3-Hydroxypalmitoyl-[acyl-carrier protein] <=> trans-Hexadec-2-enoyl-[acp]. (3R)-3-Hydroxypalmitoyl-[acyl-carrier protein] <=> trans-Hexadec-2-enoyl-[acp] + H2O (R04544, EC 4.2.1.59). Catalysed by 3-hydroxyacyl-[acyl-carrier protein] dehydratase / trans-2-decenoyl-[acyl-carrier protein] isomerase: Thicy_0265; 3-hydroxyacyl-[acyl-carrier-protein] dehydratase: Thicy_0961.
28. trans-Hexadec-2-enoyl-[acp] <=> Hexadecanoyl-[acp]. Hexadecanoyl-[acp] + NAD+ <=> trans-Hexadec-2-enoyl-[acp] + NADH + H+ (R04969, EC 1.3.1.9). Catalysed by enoyl-[acyl-carrier protein] reductase I: Thicy_0857. Alternatively: Hexadecanoyl-[acp] + NADP+ <=> trans-Hexadec-2-enoyl-[acp] + NADPH + H+ (R04970, EC 1.3.1.10). Catalysed by enoyl-[acyl-carrier protein] reductase I: Thicy_0857.

De novo purine biosynthesis, PRPP + glutamine => IMP (module M00048, complete in this genome)
1. 5-Phospho-alpha-D-ribose 1-diphosphate + L-Glutamine <=> 5-Phosphoribosylamine. 5-Phosphoribosylamine + Diphosphate + L-Glutamate <=> L-Glutamine + 5-Phospho-alpha-D-ribose 1-diphosphate + H2O (R01072, EC 2.4.2.14). Catalysed by amidophosphoribosyltransferase: Thicy_0628.
2. 5-Phosphoribosylamine <=> 5'-Phosphoribosylglycinamide. ATP + 5-Phosphoribosylamine + Glycine <=> ADP + Orthophosphate + 5'-Phosphoribosylglycinamide (R04144, EC 6.3.4.13). Catalysed by phosphoribosylamine---glycine ligase: Thicy_0390.
3. 5'-Phosphoribosylglycinamide <=> 5'-Phosphoribosyl-N-formylglycinamide. 10-Formyltetrahydrofolate + 5'-Phosphoribosylglycinamide <=> Tetrahydrofolate + 5'-Phosphoribosyl-N-formylglycinamide (R04325, EC 2.1.2.2). Catalysed by phosphoribosylglycinamide formyltransferase 1: Thicy_0592. Alternatively: Formate + ATP + 5'-Phosphoribosylglycinamide <=> ADP + Orthophosphate + 5'-Phosphoribosyl-N-formylglycinamide (R06974, EC 6.3.1.21). Catalysed by phosphoribosylglycinamide formyltransferase 2: Thicy_0012.
4. 5'-Phosphoribosyl-N-formylglycinamide <=> 2-(Formamido)-N1-(5'-phosphoribosyl)acetamidine. ATP + 5'-Phosphoribosyl-N-formylglycinamide + L-Glutamine + H2O <=> ADP + Orthophosphate + 2-(Formamido)-N1-(5'-phosphoribosyl)acetamidine + L-Glutamate (R04463, EC 6.3.5.3). Catalysed by phosphoribosylformylglycinamidine synthase: Thicy_0834.
5. 2-(Formamido)-N1-(5'-phosphoribosyl)acetamidine <=> Aminoimidazole ribotide. ATP + 2-(Formamido)-N1-(5'-phosphoribosyl)acetamidine <=> ADP + Orthophosphate + Aminoimidazole ribotide (R04208, EC 6.3.3.1). Catalysed by phosphoribosylformylglycinamidine cyclo-ligase: Thicy_0593.
6. Aminoimidazole ribotide <=> 5-Carboxyamino-1-(5-phospho-D-ribosyl)imidazole. ATP + Aminoimidazole ribotide + HCO3- <=> ADP + Orthophosphate + 5-Carboxyamino-1-(5-phospho-D-ribosyl)imidazole (R07404, EC 6.3.4.18). Catalysed by 5-(carboxyamino)imidazole ribonucleotide synthase: Thicy_1329.
7. 5-Carboxyamino-1-(5-phospho-D-ribosyl)imidazole <=> 1-(5-Phospho-D-ribosyl)-5-amino-4-imidazolecarboxylate (R07405, EC 5.4.99.18). Catalysed by 5-(carboxyamino)imidazole ribonucleotide mutase: Thicy_1328.
8. 1-(5-Phospho-D-ribosyl)-5-amino-4-imidazolecarboxylate <=> 1-(5'-Phosphoribosyl)-5-amino-4-(N-succinocarboxamide)-imidazole. ATP + 1-(5-Phospho-D-ribosyl)-5-amino-4-imidazolecarboxylate + L-Aspartate <=> ADP + Orthophosphate + 1-(5'-Phosphoribosyl)-5-amino-4-(N-succinocarboxamide)-imidazole (R04591, EC 6.3.2.6). Catalysed by phosphoribosylaminoimidazole-succinocarboxamide synthase: Thicy_0096.
9. 1-(5'-Phosphoribosyl)-5-amino-4-(N-succinocarboxamide)-imidazole <=> 1-(5'-Phosphoribosyl)-5-amino-4-imidazolecarboxamide. 1-(5'-Phosphoribosyl)-5-amino-4-(N-succinocarboxamide)-imidazole <=> Fumarate + 1-(5'-Phosphoribosyl)-5-amino-4-imidazolecarboxamide (R04559, EC 4.3.2.2). Catalysed by adenylosuccinate lyase: Thicy_0663.
10. 1-(5'-Phosphoribosyl)-5-amino-4-imidazolecarboxamide <=> 1-(5'-Phosphoribosyl)-5-formamido-4-imidazolecarboxamide. 10-Formyltetrahydrofolate + 1-(5'-Phosphoribosyl)-5-amino-4-imidazolecarboxamide <=> Tetrahydrofolate + 1-(5'-Phosphoribosyl)-5-formamido-4-imidazolecarboxamide (R04560, EC 2.1.2.3). Catalysed by phosphoribosylaminoimidazolecarboxamide formyltransferase / IMP cyclohydrolase: Thicy_0391.
11. 1-(5'-Phosphoribosyl)-5-formamido-4-imidazolecarboxamide <=> IMP. IMP + H2O <=> 1-(5'-Phosphoribosyl)-5-formamido-4-imidazolecarboxamide (R01127, EC 3.5.4.10). Catalysed by phosphoribosylaminoimidazolecarboxamide formyltransferase / IMP cyclohydrolase: Thicy_0391.

Valine/isoleucine biosynthesis, pyruvate => valine / 2-oxobutanoate => isoleucine (module M00019, complete in this genome)
1. Pyruvate <=> (S)-2-Acetolactate. (S)-2-Acetolactate + CO2 <=> 2 Pyruvate (R00226, EC 2.2.1.6). Catalysed by acetolactate synthase I/II/III large subunit: Thicy_0249, Thicy_1179, Thicy_1658; acetolactate synthase I/III small subunit: Thicy_0250.
2. (S)-2-Acetolactate <=> 3-Hydroxy-3-methyl-2-oxobutanoic acid (R05071, EC 1.1.1.86). Catalysed by ketol-acid reductoisomerase: Thicy_0251.
3. 3-Hydroxy-3-methyl-2-oxobutanoic acid => (R)-2,3-Dihydroxy-3-methylbutanoate. (R)-2,3-Dihydroxy-3-methylbutanoate + NADP+ <=> 3-Hydroxy-3-methyl-2-oxobutanoic acid + NADPH + H+ (R04440, EC 1.1.1.86). Catalysed by ketol-acid reductoisomerase: Thicy_0251.
  Alternative to steps 2-3: (S)-2-Acetolactate => (R)-2,3-Dihydroxy-3-methylbutanoate. (R)-2,3-Dihydroxy-3-methylbutanoate + NADP+ <=> (S)-2-Acetolactate + NADPH + H+ (R04439, EC 1.1.1.86). Catalysed by ketol-acid reductoisomerase: Thicy_0251.
4. (R)-2,3-Dihydroxy-3-methylbutanoate <=> 3-Methyl-2-oxobutanoic acid. (R)-2,3-Dihydroxy-3-methylbutanoate <=> 3-Methyl-2-oxobutanoic acid + H2O (R04441, EC 4.2.1.9). Catalysed by dihydroxy-acid dehydratase: Thicy_0214.
5. 3-Methyl-2-oxobutanoic acid <=> L-Valine. L-Valine + 2-Oxoglutarate <=> 3-Methyl-2-oxobutanoic acid + L-Glutamate (R01214, EC 2.6.1.42). Catalysed by branched-chain amino acid aminotransferase: Thicy_1306.
6. New starting compound: 2-Oxobutanoate <=> (S)-2-Aceto-2-hydroxybutanoate. Pyruvate + 2-Oxobutanoate <=> (S)-2-Aceto-2-hydroxybutanoate + CO2 (R08648, EC 2.2.1.6). Catalysed by acetolactate synthase I/II/III large subunit: Thicy_0249, Thicy_1179, Thicy_1658; acetolactate synthase I/III small subunit: Thicy_0250.
7. (S)-2-Aceto-2-hydroxybutanoate <=> (R)-3-Hydroxy-3-methyl-2-oxopentanoate (R05069, EC 1.1.1.86). Catalysed by ketol-acid reductoisomerase: Thicy_0251.
8. (R)-3-Hydroxy-3-methyl-2-oxopentanoate => (R)-2,3-Dihydroxy-3-methylpentanoate. (R)-2,3-Dihydroxy-3-methylpentanoate + NADP+ <=> (R)-3-Hydroxy-3-methyl-2-oxopentanoate + NADPH + H+ (R05068, EC 1.1.1.86). Catalysed by ketol-acid reductoisomerase: Thicy_0251.
9. (R)-2,3-Dihydroxy-3-methylpentanoate <=> (S)-3-Methyl-2-oxopentanoic acid. (R)-2,3-Dihydroxy-3-methylpentanoate <=> (S)-3-Methyl-2-oxopentanoic acid + H2O (R05070, EC 4.2.1.9). Catalysed by dihydroxy-acid dehydratase: Thicy_0214.
10. (S)-3-Methyl-2-oxopentanoic acid <=> L-Isoleucine. L-Isoleucine + 2-Oxoglutarate <=> (S)-3-Methyl-2-oxopentanoic acid + L-Glutamate (R02199, EC 2.6.1.42). Catalysed by branched-chain amino acid aminotransferase: Thicy_1306.

Heme biosynthesis, plants and bacteria, glutamate => heme (module M00121, complete in this genome)
1. L-Glutamate <=> L-Glutamyl-tRNA(Glu). tRNA(Glu) + L-Glutamate + ATP <=> L-Glutamyl-tRNA(Glu) + Diphosphate + AMP (R05578, EC 6.1.1.17). Catalysed by glutamyl-tRNA synthetase: Thicy_0522.
2. L-Glutamyl-tRNA(Glu) <=> (S)-4-Amino-5-oxopentanoate. L-Glutamyl-tRNA(Glu) + NADPH + H+ <=> (S)-4-Amino-5-oxopentanoate + tRNA(Glu) + NADP+ (R04109, EC 1.2.1.70). Catalysed by glutamyl-tRNA reductase: Thicy_0607.
3. (S)-4-Amino-5-oxopentanoate <=> 5-Aminolevulinate. 5-Aminolevulinate <=> (S)-4-Amino-5-oxopentanoate (R02272, EC 5.4.3.8). Catalysed by glutamate-1-semialdehyde 2,1-aminomutase: Thicy_0432.
4. 5-Aminolevulinate <=> Porphobilinogen. 2 5-Aminolevulinate <=> Porphobilinogen + 2 H2O (R00036, EC 4.2.1.24). Catalysed by porphobilinogen synthase: Thicy_0049.
5. Porphobilinogen <=> Hydroxymethylbilane. 4 Porphobilinogen + H2O <=> Hydroxymethylbilane + 4 Ammonia (R00084, EC 2.5.1.61). Catalysed by hydroxymethylbilane synthase: Thicy_1631.
6. Hydroxymethylbilane <=> Uroporphyrinogen III. Hydroxymethylbilane <=> Uroporphyrinogen III + H2O (R03165, EC 4.2.1.75). Catalysed by uroporphyrinogen-III synthase: Thicy_1630.
7. Uroporphyrinogen III <=> Coproporphyrinogen III. Uroporphyrinogen III <=> Coproporphyrinogen III + 4 CO2 (R03197, EC 4.1.1.37). Catalysed by uroporphyrinogen decarboxylase: Thicy_1582.
8. Coproporphyrinogen III <=> Protoporphyrinogen IX. Coproporphyrinogen III + Oxygen <=> Protoporphyrinogen IX + 2 CO2 + 2 H2O (R03220, EC 1.3.3.3). Catalysed by coproporphyrinogen III oxidase: Thicy_1652. Alternatively: Coproporphyrinogen III + 2 S-Adenosyl-L-methionine <=> Protoporphyrinogen IX + 2 CO2 + 2 L-Methionine + 2 5'-Deoxyadenosine (R06895, EC 1.3.98.3). Catalysed by oxygen-independent coproporphyrinogen III oxidase: Thicy_1170.
9. Protoporphyrinogen IX <=> Protoporphyrin. Protoporphyrinogen IX + 3 Acceptor <=> Protoporphyrin + 3 Reduced acceptor (R12605, EC 1.3.99.-). Catalysed by protoporphyrinogen IX oxidase: Thicy_0654.
10. Protoporphyrin <=> Heme. Protoporphyrin + Fe2+ <=> Heme + 2 H+ (R00310, EC 4.98.1.1). Catalysed by protoporphyrin/coproporphyrin ferrochelatase: Thicy_1442.

Histidine biosynthesis, PRPP => histidine (module M00026, complete in this genome)
1. 5-Phospho-alpha-D-ribose 1-diphosphate <=> 1-(5-Phospho-D-ribosyl)-ATP. 1-(5-Phospho-D-ribosyl)-ATP + Diphosphate <=> ATP + 5-Phospho-alpha-D-ribose 1-diphosphate (R01071, EC 2.4.2.17). Catalysed by ATP phosphoribosyltransferase: Thicy_0478; ATP phosphoribosyltransferase regulatory subunit: Thicy_0516.
2. 1-(5-Phospho-D-ribosyl)-ATP <=> Phosphoribosyl-AMP. 1-(5-Phospho-D-ribosyl)-ATP + H2O <=> Phosphoribosyl-AMP + Diphosphate (R04035, EC 3.6.1.31). Catalysed by phosphoribosyl-ATP pyrophosphohydrolase: Thicy_1540.
3. Phosphoribosyl-AMP <=> 5-(5-Phospho-D-ribosylaminoformimino)-1-(5-phosphoribosyl)-imidazole-4-carboxamide. Phosphoribosyl-AMP + H2O <=> 5-(5-Phospho-D-ribosylaminoformimino)-1-(5-phosphoribosyl)-imidazole-4-carboxamide (R04037, EC 3.5.4.19). Catalysed by phosphoribosyl-AMP cyclohydrolase: Thicy_1470.
4. 5-(5-Phospho-D-ribosylaminoformimino)-1-(5-phosphoribosyl)-imidazole-4-carboxamide <=> N-(5'-Phospho-D-1'-ribulosylformimino)-5-amino-1-(5''-phospho-D-ribosyl)-4-imidazolecarboxamide (R04640, EC 5.3.1.16). Catalysed by phosphoribosylformimino-5-aminoimidazole carboxamide ribotide isomerase: Thicy_1538.
5. N-(5'-Phospho-D-1'-ribulosylformimino)-5-amino-1-(5''-phospho-D-ribosyl)-4-imidazolecarboxamide <=> D-erythro-1-(Imidazol-4-yl)glycerol 3-phosphate. N-(5'-Phospho-D-1'-ribulosylformimino)-5-amino-1-(5''-phospho-D-ribosyl)-4-imidazolecarboxamide + L-Glutamine <=> D-erythro-1-(Imidazol-4-yl)glycerol 3-phosphate + 1-(5'-Phosphoribosyl)-5-amino-4-imidazolecarboxamide + L-Glutamate (R04558, EC 4.3.2.10). Catalysed by imidazole glycerol-phosphate synthase subunit HisF: Thicy_1539; imidazole glycerol-phosphate synthase subunit HisH: Thicy_1537.
6. D-erythro-1-(Imidazol-4-yl)glycerol 3-phosphate <=> 3-(Imidazol-4-yl)-2-oxopropyl phosphate. D-erythro-1-(Imidazol-4-yl)glycerol 3-phosphate <=> 3-(Imidazol-4-yl)-2-oxopropyl phosphate + H2O (R03457, EC 4.2.1.19). Catalysed by imidazoleglycerol-phosphate dehydratase: Thicy_1536.
7. 3-(Imidazol-4-yl)-2-oxopropyl phosphate <=> L-Histidinol phosphate. L-Histidinol phosphate + 2-Oxoglutarate <=> 3-(Imidazol-4-yl)-2-oxopropyl phosphate + L-Glutamate (R03243, EC 2.6.1.9). Catalysed by histidinol-phosphate aminotransferase: Thicy_0480, Thicy_0817.
8. L-Histidinol phosphate <=> L-Histidinol. L-Histidinol phosphate + H2O <=> L-Histidinol + Orthophosphate (R03013, EC 3.1.3.15). Catalysed by histidinol-phosphatase: Thicy_0697.
9. L-Histidinol <=> L-Histidinal. L-Histidinol + NAD+ <=> L-Histidinal + NADH + H+ (R03012, EC 1.1.1.23). Catalysed by histidinol dehydrogenase: Thicy_0479.
10. L-Histidinal <=> L-Histidine. L-Histidinal + H2O + NAD+ <=> L-Histidine + NADH + H+ (R01163, EC 1.1.1.23). Catalysed by histidinol dehydrogenase: Thicy_0479.

Glycolysis (Embden-Meyerhof pathway), glucose => pyruvate (module M00001, complete in this genome)
1. alpha-D-Glucose <=> alpha-D-Glucose 6-phosphate. ATP + alpha-D-Glucose <=> ADP + alpha-D-Glucose 6-phosphate (R01786, EC 2.7.1.2). Catalysed by glucokinase: Thicy_1318.
2. alpha-D-Glucose 6-phosphate <=> D-Fructose 6-phosphate (R13199, EC 5.3.1.9). Catalysed by glucose-6-phosphate isomerase: Thicy_0223.
3. D-Fructose 6-phosphate <=> D-Fructose 1,6-bisphosphate. ATP + D-Fructose 6-phosphate <=> ADP + D-Fructose 1,6-bisphosphate (R00756, EC 2.7.1.11). Catalysed by ATP-dependent phosphofructokinase / diphosphate-dependent phosphofructokinase: Thicy_0357.
4. D-Fructose 1,6-bisphosphate <=> Glycerone phosphate + D-Glyceraldehyde 3-phosphate (R01068, EC 4.1.2.13). Catalysed by fructose-bisphosphate aldolase, class II: Thicy_0092.
5. Glycerone phosphate <=> D-Glyceraldehyde 3-phosphate. D-Glyceraldehyde 3-phosphate <=> Glycerone phosphate (R01015, EC 5.3.1.1). Catalysed by triosephosphate isomerase (TIM): Thicy_0635.
6. D-Glyceraldehyde 3-phosphate <=> 3-Phospho-D-glyceroyl phosphate. D-Glyceraldehyde 3-phosphate + Orthophosphate + NAD+ <=> 3-Phospho-D-glyceroyl phosphate + NADH + H+ (R01061, EC 1.2.1.12). Catalysed by glyceraldehyde 3-phosphate dehydrogenase (phosphorylating): Thicy_0089.
7. 3-Phospho-D-glyceroyl phosphate <=> 3-Phospho-D-glycerate. ATP + 3-Phospho-D-glycerate <=> ADP + 3-Phospho-D-glyceroyl phosphate (R01512, EC 2.7.2.3). Catalysed by phosphoglycerate kinase: Thicy_0090.
8. 3-Phospho-D-glycerate <=> 2-Phospho-D-glycerate. 2-Phospho-D-glycerate <=> 3-Phospho-D-glycerate (R01518, EC 5.4.2.12). Catalysed by 2,3-bisphosphoglycerate-independent phosphoglycerate mutase: Thicy_0255.
9. 2-Phospho-D-glycerate <=> Phosphoenolpyruvate. 2-Phospho-D-glycerate <=> Phosphoenolpyruvate + H2O (R00658, EC 4.2.1.11). Catalysed by enolase 1/2/3: Thicy_0711.
10. Phosphoenolpyruvate <=> Pyruvate. ATP + Pyruvate <=> ADP + Phosphoenolpyruvate (R00200, EC 2.7.1.40). Catalysed by pyruvate kinase: Thicy_0091.

Lysine biosynthesis, succinyl-DAP pathway, aspartate => lysine (module M00016, complete in this genome)
1. L-Aspartate <=> 4-Phospho-L-aspartate. ATP + L-Aspartate <=> ADP + 4-Phospho-L-aspartate (R00480, EC 2.7.2.4). Catalysed by aspartate kinase: Thicy_0505.
2. 4-Phospho-L-aspartate <=> L-Aspartate 4-semialdehyde. L-Aspartate 4-semialdehyde + Orthophosphate + NADP+ <=> 4-Phospho-L-aspartate + NADPH + H+ (R02291, EC 1.2.1.11). Catalysed by aspartate-semialdehyde dehydrogenase: Thicy_0620.
3. L-Aspartate 4-semialdehyde <=> (2S,4S)-4-Hydroxy-2,3,4,5-tetrahydrodipicolinate. L-Aspartate 4-semialdehyde + Pyruvate <=> (2S,4S)-4-Hydroxy-2,3,4,5-tetrahydrodipicolinate + H2O (R10147, EC 4.3.3.7). Catalysed by 4-hydroxy-tetrahydrodipicolinate synthase: Thicy_0836.
4. (2S,4S)-4-Hydroxy-2,3,4,5-tetrahydrodipicolinate <=> 2,3,4,5-Tetrahydrodipicolinate. 2,3,4,5-Tetrahydrodipicolinate + NAD+ + H2O <=> (2S,4S)-4-Hydroxy-2,3,4,5-tetrahydrodipicolinate + NADH + H+ (R04198, EC 1.17.1.8). Catalysed by 4-hydroxy-tetrahydrodipicolinate reductase: Thicy_1055. Alternatively: 2,3,4,5-Tetrahydrodipicolinate + NADP+ + H2O <=> (2S,4S)-4-Hydroxy-2,3,4,5-tetrahydrodipicolinate + NADPH + H+ (R04199, EC 1.17.1.8). Catalysed by 4-hydroxy-tetrahydrodipicolinate reductase: Thicy_1055.
5. 2,3,4,5-Tetrahydrodipicolinate <=> N-Succinyl-2-L-amino-6-oxoheptanedioate. Succinyl-CoA + 2,3,4,5-Tetrahydrodipicolinate + H2O <=> CoA + N-Succinyl-2-L-amino-6-oxoheptanedioate (R04365, EC 2.3.1.117). Catalysed by 2,3,4,5-tetrahydropyridine-2,6-dicarboxylate N-succinyltransferase: Thicy_1114.
6. N-Succinyl-2-L-amino-6-oxoheptanedioate <=> N-Succinyl-LL-2,6-diaminoheptanedioate. N-Succinyl-LL-2,6-diaminoheptanedioate + 2-Oxoglutarate <=> N-Succinyl-2-L-amino-6-oxoheptanedioate + L-Glutamate (R04475, EC 2.6.1.17). Catalysed by acetylornithine/N-succinyldiaminopimelate aminotransferase: Thicy_1307.
7. N-Succinyl-LL-2,6-diaminoheptanedioate <=> LL-2,6-Diaminoheptanedioate. N-Succinyl-LL-2,6-diaminoheptanedioate + H2O <=> Succinate + LL-2,6-Diaminoheptanedioate (R02734, EC 3.5.1.18). Catalysed by succinyl-diaminopimelate desuccinylase: Thicy_1116.
8. LL-2,6-Diaminoheptanedioate <=> meso-2,6-Diaminoheptanedioate (R02735, EC 5.1.1.7). Catalysed by diaminopimelate epimerase: Thicy_0370.
9. meso-2,6-Diaminoheptanedioate <=> L-Lysine. meso-2,6-Diaminoheptanedioate <=> L-Lysine + CO2 (R00451, EC 4.1.1.20). Catalysed by diaminopimelate decarboxylase: Thicy_0151.

Pimeloyl-ACP biosynthesis, BioC-BioH pathway, malonyl-ACP => pimeloyl-ACP (module M00572, complete in this genome)
1. Malonyl-[acyl-carrier protein] <=> Malonyl-[acp] methyl ester. S-Adenosyl-L-methionine + Malonyl-[acyl-carrier protein] <=> S-Adenosyl-L-homocysteine + Malonyl-[acp] methyl ester (R09543, EC 2.1.1.197). Catalysed by malonyl-CoA O-methyltransferase: Thicy_1567.
2. Malonyl-[acp] methyl ester <=> 3-Ketoglutaryl-[acp] methyl ester. Malonyl-[acp] methyl ester + Malonyl-[acyl-carrier protein] <=> 3-Ketoglutaryl-[acp] methyl ester + CO2 + Acyl-carrier protein (R10115, EC 2.3.1.179, 2.3.1.41). Catalysed by 3-oxoacyl-[acyl-carrier-protein] synthase I: Thicy_0266; 3-oxoacyl-[acyl-carrier-protein] synthase II: Thicy_1141.
3. 3-Ketoglutaryl-[acp] methyl ester <=> 3-Hydroxyglutaryl-[acp] methyl ester. 3-Ketoglutaryl-[acp] methyl ester + NADPH + H+ <=> 3-Hydroxyglutaryl-[acp] methyl ester + NADP+ (R10116, EC 1.1.1.100). Catalysed by 3-oxoacyl-[acyl-carrier protein] reductase: Thicy_1143.
4. 3-Hydroxyglutaryl-[acp] methyl ester <=> Enoylglutaryl-[acp] methyl ester. 3-Hydroxyglutaryl-[acp] methyl ester <=> Enoylglutaryl-[acp] methyl ester + H2O (R10117, EC 4.2.1.59). Catalysed by 3-hydroxyacyl-[acyl-carrier-protein] dehydratase: Thicy_0961.
5. Enoylglutaryl-[acp] methyl ester <=> Glutaryl-[acp] methyl ester. Enoylglutaryl-[acp] methyl ester + NADPH + H+ <=> Glutaryl-[acp] methyl ester + NADP+ (R10118, EC 1.3.1.10). Catalysed by enoyl-[acyl-carrier protein] reductase I: Thicy_0857.
6. Glutaryl-[acp] methyl ester <=> 3-Ketopimeloyl-[acp] methyl ester. Glutaryl-[acp] methyl ester + Malonyl-[acyl-carrier protein] <=> 3-Ketopimeloyl-[acp] methyl ester + CO2 + Acyl-carrier protein (R10119, EC 2.3.1.179, 2.3.1.41). Catalysed by 3-oxoacyl-[acyl-carrier-protein] synthase I: Thicy_0266; 3-oxoacyl-[acyl-carrier-protein] synthase II: Thicy_1141.
7. 3-Ketopimeloyl-[acp] methyl ester <=> 3-Hydroxypimeloyl-[acp] methyl ester. 3-Ketopimeloyl-[acp] methyl ester + NADPH + H+ <=> 3-Hydroxypimeloyl-[acp] methyl ester + NADP+ (R10120, EC 1.1.1.100). Catalysed by 3-oxoacyl-[acyl-carrier protein] reductase: Thicy_1143.
8. 3-Hydroxypimeloyl-[acp] methyl ester <=> Enoylpimeloyl-[acp] methyl ester. 3-Hydroxypimeloyl-[acp] methyl ester <=> Enoylpimeloyl-[acp] methyl ester + H2O (R10121, EC 4.2.1.59). Catalysed by 3-hydroxyacyl-[acyl-carrier-protein] dehydratase: Thicy_0961.
9. Enoylpimeloyl-[acp] methyl ester <=> Pimeloyl-[acyl-carrier protein] methyl ester. Enoylpimeloyl-[acp] methyl ester + NADPH + H+ <=> Pimeloyl-[acyl-carrier protein] methyl ester + NADP+ (R10122, EC 1.3.1.10). Catalysed by enoyl-[acyl-carrier protein] reductase I: Thicy_0857.
10. Pimeloyl-[acyl-carrier protein] methyl ester <=> Pimeloyl-[acyl-carrier protein]. Pimeloyl-[acyl-carrier protein] methyl ester + H2O <=> Pimeloyl-[acyl-carrier protein] + Methanol (R09725, EC 3.1.1.85). Catalysed by pimeloyl-[acyl-carrier protein] methyl ester esterase: Thicy_1568.

Deoxyribonucleotide biosynthesis, ADP/GDP/CDP/UDP => dATP/dGTP/dCTP/dUTP (module M00053, complete in this genome)
1. ADP <=> dADP. dADP + Thioredoxin disulfide + H2O <=> Thioredoxin + ADP (R02017, EC 1.17.4.1). Catalysed by ribonucleoside-diphosphate reductase alpha chain: Thicy_1193; ribonucleoside-diphosphate reductase beta chain: Thicy_1194.
2. dADP <=> dATP. ATP + dADP <=> ADP + dATP (R01137, EC 2.7.4.6). Catalysed by nucleoside-diphosphate kinase: Thicy_0234.
3. New starting compound: GDP <=> dGDP. dGDP + Thioredoxin disulfide + H2O <=> GDP + Thioredoxin (R02019, EC 1.17.4.1). Catalysed by ribonucleoside-diphosphate reductase alpha chain: Thicy_1193; ribonucleoside-diphosphate reductase beta chain: Thicy_1194.
4. dGDP <=> dGTP. ATP + dGDP <=> ADP + dGTP (R01857, EC 2.7.4.6). Catalysed by nucleoside-diphosphate kinase: Thicy_0234.
5. New starting compound: CDP <=> dCDP. dCDP + Thioredoxin disulfide + H2O <=> Thioredoxin + CDP (R02024, EC 1.17.4.1). Catalysed by ribonucleoside-diphosphate reductase alpha chain: Thicy_1193; ribonucleoside-diphosphate reductase beta chain: Thicy_1194.
6. dCDP <=> dCTP. ATP + dCDP <=> ADP + dCTP (R02326, EC 2.7.4.6). Catalysed by nucleoside-diphosphate kinase: Thicy_0234.
7. New starting compound: UDP <=> dUDP. dUDP + Thioredoxin disulfide + H2O <=> Thioredoxin + UDP (R02018, EC 1.17.4.1). Catalysed by ribonucleoside-diphosphate reductase alpha chain: Thicy_1193; ribonucleoside-diphosphate reductase beta chain: Thicy_1194.
8. dUDP <=> dUTP. ATP + dUDP <=> ADP + dUTP (R02331, EC 2.7.4.6). Catalysed by nucleoside-diphosphate kinase: Thicy_0234.

Siroheme biosynthesis, glutamyl-tRNA => siroheme (module M00846, complete in this genome)
1. L-Glutamyl-tRNA(Glu) <=> (S)-4-Amino-5-oxopentanoate. Reaction R04109 (Thicy_0607), as in step 2 of module M00121.
2. (S)-4-Amino-5-oxopentanoate <=> 5-Aminolevulinate. Reaction R02272 (Thicy_0432), as in step 3 of module M00121.
3. 5-Aminolevulinate <=> Porphobilinogen. Reaction R00036 (Thicy_0049), as in step 4 of module M00121.
4. Porphobilinogen <=> Hydroxymethylbilane. Reaction R00084 (Thicy_1631), as in step 5 of module M00121.
5. Hydroxymethylbilane <=> Uroporphyrinogen III. Reaction R03165 (Thicy_1630), as in step 6 of module M00121.
